One subsystem of gapfilled (petemeng/metagenomics-best-practices), a genome-scale metabolic model of an organism or community that the file does not name: 18 reactions and 14 genes.
The model file names no subsystems; reactions are grouped by the subsystem or pathway that their identifiers have in BiGG, VMH, KEGG or MetaCyc, so a group may be only a fragment of its pathway.

- D-Erythrose 4-phosphate + H2O + Phosphoenolpyruvate => 2-Dehydro-3-deoxy-D-arabino-heptonate 7-phosphate + Phosphate in the cytosol. 3-deoxy-D-arabino-heptulosonate 7-phosphate synthetase (EC 2.5.1.54), encoded by SGB_008__k141_48163_3. Rhea 14717, 14718; KEGG R01826; MetaNetX MNXR97218.
- 2-Dehydro-3-deoxy-D-arabino-heptonate 7-phosphate => 3-Dehydroquinate + Phosphate in the cytosol. 3-dehydroquinate synthase (EC 4.2.3.4), encoded by SGB_008__k141_34873_1. Rhea 21968, 21969; KEGG R03083; MetaNetX MNXR97447.
- 3-Dehydroquinate => 3-Dehydroshikimate + H2O in the cytosol. 3-dehydroquinate dehydratase, irreversible (EC 4.2.1.10), encoded by SGB_008__k141_45812_2. Rhea 21096, 21097; KEGG R03084; MetaNetX MNXR97449.
- 3-Dehydroshikimate + H+ + NADPH <=> NADP+ + Shikimate in the cytosol. Shikimate dehydrogenase (EC 1.1.1.25, 1.1.1.282), no gene assigned. Rhea 17737, 17738; KEGG R02413; MetaNetX MNXR104378.
- ATP + Shikimate => ADP + H+ + Shikimate 5-phosphate in the cytosol. Shikimate kinase (EC 2.7.1.71), encoded by SGB_008__k141_49742_1. Rhea 13121, 13122; KEGG R02412; MetaNetX MNXR104379.
- Phosphoenolpyruvate + Shikimate 5-phosphate <=> 5-O-(1-Carboxyvinyl)-3-phosphoshikimate + Phosphate in the cytosol. 3-phosphoshikimate 1-carboxyvinyltransferase (EC 2.5.1.19), no gene assigned. Rhea 21256, 21257; KEGG R03460; MetaNetX MNXR103226.
- 5-O-(1-Carboxyvinyl)-3-phosphoshikimate => Chorismate + Phosphate in the cytosol. Chorismate synthase (EC 4.2.3.5), encoded by SGB_008__k141_10060_1. Rhea 21020, 21021; KEGG R01714; MetaNetX MNXR96709.
- Chorismate + L-Glutamine => Anthranilate + L-Glutamate + H+ + Pyruvate in the cytosol. Anthranilate synthase (EC 4.1.3.27), encoded by SGB_008__k141_12748_4 or SGB_008__k141_23018_2 or SGB_008__k141_46213_1. Rhea 21732, 21733; KEGG R00986; MetaNetX MNXR95843.
- Anthranilate + 5-Phospho-alpha-D-ribose 1-diphosphate => Diphosphate + N-(5-Phospho-D-ribosyl)anthranilate in the cytosol. Anthranilate phosphoribosyltransferase (EC 2.4.2.18), encoded by SGB_008__k141_12748_4 or SGB_008__k141_46213_1. Rhea 11768, 11769; KEGG R01073; MetaNetX MNXR95842.
- N-(5-Phospho-D-ribosyl)anthranilate => 1-(2-Carboxyphenylamino)-1-deoxy-D-ribulose 5-phosphate in the cytosol. Phosphoribosylanthranilate isomerase (irreversible) (EC 5.3.1.24), encoded by SGB_008__k141_32351_2. Rhea 21540, 21541; KEGG R03509; MetaNetX MNXR103156.
- 1-(2-Carboxyphenylamino)-1-deoxy-D-ribulose 5-phosphate + H+ => C'-(3-Indolyl)-glycerol 3-phosphate + CO2 + H2O in the cytosol. Indole-3-glycerol-phosphate synthase (EC 4.1.1.48), no gene assigned. Rhea 23476, 23477; KEGG R03508; MetaNetX MNXR100814.
- C'-(3-Indolyl)-glycerol 3-phosphate + L-Serine => Glyceraldehyde 3-phosphate + H2O + L-Tryptophan in the cytosol. Tryptophan synthase (indoleglycerol phosphate) (EC 4.2.1.20), encoded by SGB_008__k141_7833_2. Rhea 10532, 10533; KEGG R02722; MetaNetX MNXR104343.
- C'-(3-Indolyl)-glycerol 3-phosphate => Glyceraldehyde 3-phosphate + Indole in the cytosol. Tryptophan synthase (indoleglycerol phosphate) (EC 4.1.2.8, 4.2.1.20), encoded by SGB_008__k141_7833_2. Rhea 14081, 14082; KEGG R02340; MetaNetX MNXR99889.
- Indole + L-Serine => H2O + L-Tryptophan in the cytosol. Tryptophan synthase (indole) (EC 4.2.1.122, 4.2.1.20), encoded by SGB_008__k141_7833_2. Rhea 26434, 26435; KEGG R00674; MetaNetX MNXR104946.
- 2-Oxoglutarate + L-Phenylalanine <=> L-Glutamate + Phenylpyruvate in the cytosol. Phenylalanine transaminase (EC 2.6.1.1, 2.6.1.5, 2.6.1.57, 2.6.1.9), encoded by SGB_008__k141_31009_2 or SGB_008__k141_3446_1 or SGB_008__k141_43243_1. Rhea 25152, 25153; KEGG R00694; MetaNetX MNXR126234.
- 2-Oxoglutarate + L-Tyrosine <=> 3-(4-Hydroxyphenyl)pyruvate + L-Glutamate in the cytosol. Tyrosine transaminase (EC 2.6.1.1, 2.6.1.5, 2.6.1.57, 2.6.1.9), encoded by SGB_008__k141_31009_2 or SGB_008__k141_3446_1 or SGB_008__k141_43243_1. Rhea 15093, 15094; KEGG R00734; MetaNetX MNXR105000.
- Chorismate => Prephenate in the cytosol. Chorismate mutase (EC 5.4.99.5), encoded by SGB_008__k141_37288_3 or SGB_008__k141_48163_3. Rhea 13897, 13898; KEGG R01715; MetaNetX MNXR96708.
- H+ + Prephenate => CO2 + H2O + Phenylpyruvate in the cytosol. Prephenate dehydratase (EC 4.2.1.51, 4.2.1.91), encoded by SGB_008__k141_37288_3. Rhea 21648, 21649; KEGG R01373; MetaNetX MNXR126086.

Subsystem: Tyrosine, Tryptophan, and Phenylalanine Metabolism